One subsystem of AGORA2 Escherichia coli DEC1E, a genome-scale metabolic model of Escherichia coli DEC1E, version 2.01: 14 reactions and 22 genes.

- S-Alkyl-L-cysteine S-oxide <=> 2-aminoacrylic acid + Alkyl sulfenate in the cytosol. S-Alkyl-L-cysteine S-oxide alkyl-sulfenate-lyase, encoded by BF02_RS07245 or WP_001339999.1.
- Menaquinol 8 + Phosphoadenosine phosphosulfate => 2 proton + Menaquinone 8 + adenosine 3,5-bismonophosphate(4-) + Sulfite in the cytosol. Adenosine phosphosulfate reductase (Menaquinol) (EC 1.8.4.8), encoded by 868137.3.3320_12.peg.
- alpha-D-Glucosyl-1,6-alpha-D-glucosyl-1,6-alpha-D-glucosyl-1,3-1-O- alkyl-2-O-acylglycerol + Phosphoadenosine phosphosulfate <=> 6-Sulfo-alpha-D-glucosyl-1,6-alpha-D-glucosyl-1,6-alpha-D-glucosyl- 1,3-1-O-alkyl-2-O-acylglycerol + proton + adenosine 3,5-bismonophosphate(4-) in the cytosol. 3-Phosphoadenylylsulfate:triglucosyl-1-O-alkyl-2-O-acylglycerol 6-sulfotransferase, encoded by WP_000459867.1.
- 5 proton + 3 Nicotinamide adenine dinucleotide phosphate - reduced + Sulfite => 3 Water + Hydrogen sulfide + 3 Nicotinamide adenine dinucleotide phosphate in the cytosol. sulfite reductase (NADPH2) (EC 1.8.1.2), encoded by 868137.3.3321_14.peg or 868137.3.3322_15.peg.
- 2 Reduced glutathione + thiosulfate(2-) <=> Oxidized glutathione + Hydrogen sulfide + Sulfite in the cytosol. Thiosulfate thiol sulfurtransferase, encoded by WP_000144571.1.
- hydrogen cyanide + thiosulfate(2-) <=> proton + Sulfite + thiocyanate in the cytosol. Thiosulfate Sulfurtransferase (EC 2.8.1.1), encoded by BF02_RS05375.
- 2 Aryl thiol + Hydroperoxide <=> Water + alcohol + Oxidized thiol-containing reductant (R-S-S-R) in the cytosol. thiol-containing-reductant:hydroperoxide oxidoreductase, encoded by WP_000152307.1 or WP_001068682.1.
- Acetoacetate + Coenzyme M + Nicotinamide adenine dinucleotide phosphate <=> Carbon dioxide + Nicotinamide adenine dinucleotide phosphate - reduced + 2-(2-Oxopropylthio)ethanesulfonate in the cytosol. 2-mercaptoethanesulfonate,acetoacetate:NADP+ oxidoreductase, encoded by WP_000537423.1.
- Water + S-Methyl-3-phospho-1-thio-D-glycerate <=> proton + S-Methyl-1-thio-D-glycerate + hydrogenphosphate in the cytosol. S-Methyl-3-phospho-1-thio-D-glycerate phosphohydrolase, encoded by WP_001031713.1 or BF02_RS05570.
- hydrogenphosphate + Sulfoacetaldehyde => Acetyl phosphate + proton + Sulfite in the cytosol. Sulfoacetaldehyde acetyltransferase (EC 2.3.3.15), encoded by WP_001285876.1 or BF02_RS21320.
- ATP + GTP + Water + sulfate => 5-adenylyl sulfate(2-) + GDP + hydrogenphosphate + Diphosphate in the cytosol. Sulfate adenyltransferase (EC 2.7.7.4), encoded by BF02_RS08690 and (BF02_RS08685 or WP_000372392.1).
- Reduced FMN + O2 + Taurine => Aminoacetaldehyde + FMN + Water + proton + Sulfite in the cytosol. FMN-dependent monooxygenase taurine, encoded by WP_000055990.1 or BF02_RS18175.
- Water + Phosphoadenosine phosphosulfate + Reduced thioredoxin => AMP + 2 proton + hydrogenphosphate + Sulfite + Oxidized thioredoxin in the cytosol. AMP,sulfite:thioredoxin-disulfide oxidoreductase(adenosine-5-phosphosulfate-forming) (EC 1.8.4.10), encoded by unknown gene and BF02_RS08665.
- proton + Nicotinamide adenine dinucleotide phosphate - reduced + Oxidized thioredoxin <=> Nicotinamide adenine dinucleotide phosphate + Reduced thioredoxin in the cytosol. Thioredoxin reductase (EC 1.8.1.9), encoded by BF02_RS18400.

Genes: BF02_RS07245, WP_001339999.1, 868137.3.3320_12.peg, WP_000152307.1, WP_001068682.1, WP_000537423.1, WP_001031713.1, BF02_RS05570, BF02_RS08665, WP_001285876.1, BF02_RS21320, BF02_RS08690, BF02_RS08685, WP_000372392.1, 868137.3.3321_14.peg, 868137.3.3322_15.peg, WP_000055990.1, BF02_RS18175, WP_000459867.1, BF02_RS05375, BF02_RS18400, WP_000144571.1

Subsystem: Sulfur metabolism